1407462.3 (emmamglass/Bacterial_Pathogens_GENRE_Database): Aminoacyl-tRNA biosynthesis
Organism: Helicobacter pylori BM012A
19 reactions and 25 genes.
The model file names no subsystems; reactions are grouped by the subsystem or pathway that their identifiers have in BiGG, VMH, KEGG or MetaCyc, so a group may be only a fragment of its pathway.
The model names genes by KEGG entries, such as heb:U063_0712. These are probably homologs, not this organism's own genes.

- Glycine + tRNA(Gly) + ATP <=> Glycyl-tRNA(Gly) + PPi + AMP + H+ in the cytosol. Glycine:tRNA(Gly) ligase (AMP-forming) (EC 6.1.1.14), encoded by heb:U063_0712 or heb:U063_0701.
- L-Aspartate + tRNA(Asp) + ATP <=> L-Aspartyl-tRNA(Asp) + PPi + AMP + H+ in the cytosol. Aspartyl-tRNA synthetase (EC 6.1.1.12, 6.1.1.23), encoded by heb:U063_0921.
- L-Arginine + tRNA(Arg) + ATP <=> L-Arginyl-tRNA + PPi + AMP + H+ in the cytosol. Arginyl-tRNA synthetase (EC 6.1.1.19), encoded by heb:U063_0660.
- L-Lysine + tRNA(Lys) + ATP <=> L-Lysyl-tRNA + PPi + AMP in the cytosol. L-Lysine:tRNALys ligase (AMP-forming) (EC 6.1.1.6), encoded by ahk:NCTC10172_01115 or heb:U063_0524.
- tRNA(Ala) + ATP + L-Alanine <=> L-Alanyl-tRNA + PPi + AMP + H+ in the cytosol. Alanine---Trna Ligase (EC 6.1.1.7), encoded by heb:U063_0364.
- tRNA(Leu) + ATP + L-Leucine <=> L-Leucyl-tRNA + PPi + AMP + H+ in the cytosol. L-Leucine:tRNA(Leu) ligase (AMP-forming) (EC 6.1.1.4), encoded by heb:U063_1583.
- tRNA(Phe) + ATP + L-Phenylalanine <=> L-Phenylalanyl-tRNA(Phe) + PPi + AMP + H+ in the cytosol. L-Phenylalanine:tRNA(Ala) ligase (AMP-forming) (EC 6.1.1.20), encoded by heb:U063_1363 or heb:U063_1364.
- tRNA(Ile) + ATP + L-Isoleucine <=> L-Isoleucyl-tRNA(Ile) + PPi + AMP + H+ in the cytosol. Isoleucyl-tRNA synthetase (EC 6.1.1.5), encoded by gxl:H845_2502 or heb:U063_0249.
- L-Tyrosine + tRNA(Tyr) + ATP <=> L-Tyrosyl-tRNA(Tyr) + PPi + AMP + H+ in the cytosol. L-Tyrosine:tRNA(Tyr) ligase (AMP-forming) (EC 6.1.1.1), encoded by heb:U063_1079 or mbc:MYB_02065.
- L-Histidine + tRNA(His) + ATP <=> L-Histidyl-tRNA(His) + PPi + AMP + H+ in the cytosol. Histidyl-tRNA synthetase (EC 6.1.1.21), encoded by heb:U063_0161.
- tRNA(Trp) + ATP + L-Tryptophan <=> L-Tryptophanyl-tRNA(Trp) + PPi + AMP + H+ in the cytosol. L-Tryptophan -tRNA(Trp) ligase (AMP-forming) (EC 6.1.1.2), encoded by heb:U063_0353.
- tRNA(Cys) + ATP + L-Cysteine <=> L-Cysteinyl-tRNA(Cys) + PPi + AMP + H+ in the cytosol. L-Cysteine:tRNA(Cys) ligase (AMP-forming) (EC 6.1.1.16), encoded by heb:U063_0792.
- tRNA(Val) + ATP + L-Valine <=> L-Valyl-tRNA(Val) + PPi + AMP + H+ in the cytosol. L-Valine:tRNAVal ligase (AMP-forming) (EC 6.1.1.9), encoded by heb:U063_0198.
- tRNA(Pro) + ATP + L-Proline <=> L-Prolyl-tRNA(Pro) + PPi + AMP + 2 H+ in the cytosol. L-Proline:tRNA(Pro) ligase (AMP-forming) (EC 6.1.1.15), encoded by heb:U063_0580.
- tRNA(Thr) + ATP + L-Threonine <=> L-Threonyl-tRNA(Thr) + PPi + AMP + 2 H+ in the cytosol. L-Threonine:tRNA(Thr) ligase (AMP-forming) (EC 6.1.1.3), encoded by heb:U063_0464.
- tRNA(Ser) + ATP + L-Serine <=> L-Seryl-tRNA(Ser) + PPi + AMP + 2 H+ in the cytosol. L-Serine:tRNA(Ser) ligase (AMP-forming) (EC 6.1.1.11), encoded by heb:U063_1502.
- tRNA(Met) + ATP + L-Methionine <=> PPi + AMP + H+ + L-Methionyl-tRNA in the cytosol. L-Methionine:tRNAMet ligase (AMP-forming) (EC 6.1.1.10), encoded by heb:U063_1349.
- Glu-tRNA(Gln) + H2O + ATP + L-Glutamine <=> Gln-tRNA(Gln) + ADP + Phosphate + L-Glutamate + H+ in the cytosol. Glu-Trna(Gln):L-Glutamine Amido-Ligase(Adp-Forming) (EC 6.3.5.7), encoded by heb:U063_1134 or heb:U063_0962 or heb:U063_0698.
- Asn-tRNA(Asn) + ADP + Phosphate + L-Glutamate + 2 H+ <=> Asp-tRNA(Asn) + H2O + ATP + L-Glutamine in the cytosol. Asp-tRNA(Asn):L-glutamine amido-ligase (ADP-forming) (EC 6.3.5.6), encoded by heb:U063_1134 or heb:U063_0962 or heb:U063_0698.